Cardiolipin Biosynthesis CL(14:0/20:0/20:4(5Z,8Z,11Z,14Z)/20:4(8Z,11Z,14Z,17Z)) (SMP0096934, PW097957)

Organism: Drosophila melanogaster
Category: Metabolic

Reactions
1. NADH + Dihydroxyacetone phosphate + Hydrogen Ion => NAD + Glycerol 3-phosphate; catalysed by Glycerol-3-phosphate dehydrogenase [NAD(+)], cytoplasmic (Gpdh)
2. Tetradecanoyl-CoA + Glycerol 3-phosphate => Coenzyme A + LPA(14:0/0:0); catalysed by BcDNA.GH07066 (mino)
3. Eicosanoyl-CoA + LPA(14:0/0:0) => PA(14:0/20:0) + Coenzyme A; catalysed by 1-acyl-sn-glycerol-3-phosphate acyltransferase (Agpat1)
4. Transport: PA(14:0/20:0) [Mitochondrial Outer Membrane] => PA(14:0/20:0) [Mitochondrial Inner Membrane]
5. PA(14:0/20:0) + Cytidine triphosphate => CDP-DG(14:0/20:0) + Pyrophosphate; catalysed by Phosphatidate cytidylyltransferase (CdsA-RA); EC 2.7.7.41
6. CDP-DG(14:0/20:0) + Glycerol 3-phosphate => Cytidine monophosphate + PGP(14:0/20:0); catalysed by CDP-diacylglycerol--glycerol-3-phosphate 3-phosphatidyltransferase (PL D); EC 2.7.8.5
7. Water + PGP(14:0/20:0) => PG(14:0/20:0) + Phosphate; catalysed by Phosphatidylglycerophosphatase and protein-tyrosine phosphatase 1 (PTPMT1)
8. PG(14:0/20:0) + CDP-DG(20:4(5Z,8Z,11Z,14Z)/20:4(8Z,11Z,14Z,17Z)) => Cytidine monophosphate + CL(14:0/20:0/20:4(5Z,8Z,11Z,14Z)/20:4(8Z,11Z,14Z,17Z)); catalysed by Probable cardiolipin synthase (CMP-forming) (CLS)

Linked pathways
Glycolysis via Dihydroxyacetone phosphate

Proteins
Phosphatidate cytidylyltransferase (CdsA-RA, B6IDT4); BcDNA.GH07066 (mino, Q9Y137); 1-acyl-sn-glycerol-3-phosphate acyltransferase (Agpat1, Q9VYJ4); Glycerol-3-phosphate dehydrogenase [NAD(+)], cytoplasmic (Gpdh, Q9VML0); CDP-diacylglycerol--glycerol-3-phosphate 3-phosphatidyltransferase (PL D, Q9VE36); Phosphatidylglycerophosphatase and protein-tyrosine phosphatase 1 (PTPMT1, Q9VCI6); Probable cardiolipin synthase (CMP-forming) (CLS, Q9VBN4)

Metabolites
CDP-DG(14:0/20:0); CDP-DG(20:4(5Z,8Z,11Z,14Z)/20:4(8Z,11Z,14Z,17Z)); CL(14:0/20:0/20:4(5Z,8Z,11Z,14Z)/20:4(8Z,11Z,14Z,17Z)); Coenzyme A; Cytidine monophosphate; Cytidine triphosphate; Dihydroxyacetone phosphate; Eicosanoyl-CoA; Glycerol 3-phosphate; Hydrogen Ion; LPA(14:0/0:0); NAD; NADH; PA(14:0/20:0); PG(14:0/20:0); PGP(14:0/20:0); Phosphate; Pyrophosphate; Tetradecanoyl-CoA; Water

Summary
Cardiolipin (CL) is an important component of the inner mitochondrial membrane where it constitutes about 20% of the total lipid composition. It is essential for the optimal function of numerous enzymes that are involved in mitochondrial energy metabolism (Wikipedia). Cardiolipin biosynthesis occurs mainly in the mitochondria, but there also exists an alternative synthesis route for CDP-diacylglycerol that takes place in the endoplasmic reticulum. This second route may supplement this pathway. All membrane-localized enzymes are coloured dark green in the image. First, dihydroxyacetone phosphate (or glycerone phosphate) from glycolysis is used by the cytosolic enzyme glycerol-3-phosphate dehydrogenase [NAD(+)] to synthesize sn-glycerol 3-phosphate. Second, the mitochondrial outer membrane enzyme glycerol-3-phosphate acyltransferase esterifies an acyl-group to the sn-1 position of sn-glycerol 3-phosphate to form 1-acyl-sn-glycerol 3-phosphate (lysophosphatidic acid or LPA). Third, the enzyme 1-acyl-sn-glycerol-3-phosphate acyltransferase converts LPA into phosphatidic acid (PA or 1,2-diacyl-sn-glycerol 3-phosphate) by esterifying an acyl-group to the sn-2 position of the glycerol backbone. PA is then transferred to the inner mitochondrial membrane to continue cardiolipin synthesis. Fourth, magnesium-dependent phosphatidate cytidylyltransferase catalyzes the conversion of PA into CDP-diacylglycerol. Fifth, CDP-diacylglycerol--glycerol-3-phosphate 3-phosphatidyltransferase synthesizes phosphatidylglycerophosphate (PGP). Sixth, phosphatidylglycerophosphatase and protein-tyrosine phosphatase dephosphorylates PGP to form phosphatidylglycerol (PG). Last, cardiolipin synthase catalyzes the synthesis of cardiolipin by transferring a phosphatidyl group from a second CDP-diacylglycerol to PG. It requires a divalent metal cation cofactor.